pyrimidine ribonucleosides salvage II in an organism or community that the file does not name
Subsystem of Bl_obeum_A2162 (cumbof/muODE), a genome-scale metabolic model of an organism or community that the file does not name. It holds 5 reactions and 1 gene.

1. Cytidine aminohydrolase, EC 3.5.4.5
   H+ + H2O + Cytidine -> NH3 + Uridine  (cytosol)

2. Uridine ribohydrolase, EC 3.2.2.3
   H2O + Uridine <-> Uracil + D-Ribose  (cytosol)
   Genes: NZ_DS483518_1_649

3. Uridine ribohydrolase, EC 3.2.2.3
   H2O + Uridine <-> Uracil + beta-D-Ribofuranose  (cytosol)
   Genes: NZ_DS483518_1_649

4. Deoxycytidine aminohydrolase, EC 3.5.4.5
   H+ + H2O + Deoxycytidine -> NH3 + Deoxyuridine  (cytosol)

5. 5'-deoxy-5-fluorocytidine aminohydrolase, EC 3.5.4.5
   H+ + H2O + 5'-Deoxy-5-fluorocytidine -> NH3 + Doxifluridine  (cytosol)